One subsystem of SRR9222511.asm1 (Gibbons-Lab/2021_microbiome_course_data), a genome-scale metabolic model of an organism or community that the file does not name: 13 reactions and 7 genes.
The model file names no subsystems; reactions are grouped by the subsystem or pathway that their identifiers have in BiGG, VMH, KEGG or MetaCyc, so a group may be only a fragment of its pathway.

1. 3-Methyl-2-oxopentanoate:lipoamide oxidoreductase(decarboxylating and acceptor-2-methylpropanoylating), EC 1.2.4.4
   (S)-3-Methyl-2-oxopentanoate + H+ + Lipoamide => S-(2-Methylbutanoyl)-dihydrolipoamide + CO2  (cytosol)
   Genes: k141_297_117
   MetaNetX MNXR94911

2. S-2-methylbutanoyl-CoA enzyme N6-dihydrolipoyllysine
   S-(2-Methylbutanoyl)-dihydrolipoamide + Coenzyme A <=> 2-Methylbutanoyl-CoA + Dihydrolipoamide  (cytosol)
   Genes: k141_297_118

3. 2-methylpropanoyl-CoA enzyme N6-dihydrolipoyllysine
   Dihydrolipoamide + Isobutyryl-CoA <=> S-(2-Methylpropanoyl)-dihydrolipoamide + Coenzyme A + H+  (cytosol)
   Genes: k141_297_118

4. Alkaline phosphatase
   Dihydroxyacetone phosphate + H2O => Dihydroxyacetone + Phosphate  (cytosol)
   Genes: k141_292_22

5. BKDA2
   3-Methyl-2-oxobutanoate + Lipoamide => S-(2-Methylpropanoyl)-dihydrolipoamide + CO2  (cytosol)
   Genes: k141_297_117

6. Transport by Glut-5 Transporter into Extracellular Space
   D-Glucarate [extracellular space] <=> D-Glucarate [cytosol]

7. Glycerate kinase
   ATP + (R)-Glycerate => 3-Phospho-D-glycerate + ADP + H+  (cytosol)
   Genes: k141_2670_69

8. Glycerophosphodiester phosphodiesterase (Glycerophosphocholine)
   Sn-Glycero-3-phosphocholine + H2O => Choline + Glycerol 3-phosphate + H+  (extracellular space)
   Genes: k141_1494_4

9. Glycerophosphodiester phosphodiesterase (Glycerophosphoethanolamine)
   Glycerophosphoglycerol + H2O => Glycerol 3-phosphate + Glycerol + H+  (extracellular space)
   Genes: k141_1494_4

10. Glycerophosphodiester phosphodiesterase (Glycerophosphoserine)
   Glycerophosphoserine + H2O => Glycerol 3-phosphate + H+ + L-Serine  (extracellular space)
   Genes: k141_1494_4

11. Glycerophosphodiester phosphodiesterase (Glycerophosphoglycerol)
   Glycerophosphoglycerol [extracellular space] + H2O [cytosol] => Glycerol 3-phosphate [cytosol] + Glycerol [cytosol] + H+ [cytosol]
   Genes: k141_1494_4

12. Glycerol kinase (reversible)
   ATP + Glycerol => ADP + Glycerol 3-phosphate + H+  (cytosol)
   Genes: k141_1580_153

13. NAD diphosphatase, peroxisomal
   H2O + Nicotinamide adenine dinucleotide <=> AMP + NMN + 2 H+  (cytosol)
   Genes: k141_401_32

Subsystem: Lipid Metabolism